One subsystem of AGORA2 Staphylococcus aureus subsp aureus 112808A, a genome-scale metabolic model of Staphylococcus aureus subsp aureus 112808A, version 2.01: 68 reactions and 30 genes.

1. 2,3-Cyclic UMP 3-nucleotidohydrolase, EC 3.1.4.16
   2,3-cyclic UMP(1-) + H2O => 3-UMP(2-) + H+  (cytosol)
   Genes: M140OLGA_RS16610
   MetaNetX MNXR34

2. 2,3-Cyclic CMP 3-nucleotidohydrolase, EC 3.1.4.16
   2,3-Cyclic CMP + H2O => 3-cmp + H+  (cytosol)
   Genes: M140OLGA_RS16610
   MetaNetX MNXR35

3. 2,3-Cyclic AMP 3-nucleotidohydrolase, EC 3.1.4.16
   2,3-Cyclic AMP + H2O => 3-AMP(2-) + H+  (cytosol)
   Genes: M140OLGA_RS16610
   MetaNetX MNXR36

4. 2,3-Cyclic GMP 3-nucleotidohydrolase, EC 3.1.4.16
   2,3-Cyclic GMP + H2O => 3-GMP + H+  (cytosol)
   Genes: M140OLGA_RS16610
   MetaNetX MNXR37

5. Adenylate Kinase, EC 2.7.4.3
   AMP + ATP <=> 2 ADP  (cytosol)
   Genes: 1137132.3.577_17.peg
   Rhea 12976; KEGG R00127; MetaNetX MNXR95450

6. adenylate kinase (Inorganic triphosphate), EC 2.7.4.3
   AMP + triphosphate(5-) <=> ADP + Diphosphate  (cytosol)
   Genes: M140OLGA_RS07225
   MetaNetX MNXR480

7. Adentylate Kinase (GTP), EC 2.7.4.10, 2.7.4.4
   AMP + GTP <=> ADP + GDP  (cytosol)
   Genes: 1137132.3.577_17.peg
   MetaNetX MNXR95452

8. Adenylate Cyclase, EC 4.6.1.1
   ATP => 3,5-cyclic AMP(1-) + Diphosphate  (cytosol)
   Genes: M140OLGA_RS16510 or M140OLGA_RS16510
   Rhea 15392; KEGG R00089; MetaNetX MNXR95444

9. ADPribose Diphosphatase, EC 3.6.1.13
   ADPribose + H2O => AMP + 2 H+ + alpha-D-Ribose 5-phosphate  (cytosol)
   Genes: M140OLGA_RS09960
   MetaNetX MNXR95480

10. 3, 5-Bisphosphate Nucleotidase, EC 3.1.3.7, 3.1.3.97
   H2O + adenosine 3,5-bismonophosphate(4-) => AMP + phosphate  (cytosol)
   Rhea 10043; KEGG R00188; MetaNetX MNXR96321

11. ATPcytidine 5-Phosphotransferase, EC 2.7.1.213, 2.7.1.48
   ATP + Cytidine => ADP + CMP + H+  (cytosol)
   Genes: M140OLGA_RS10495
   Rhea 24677; KEGG R00513; MetaNetX MNXR97041

12. cytidine kinase (GTP), EC 2.7.1.213, 2.7.1.48
   Cytidine + GTP => CMP + GDP + H+  (cytosol)
   Genes: M140OLGA_RS10495
   Rhea 28165; KEGG R00517; MetaNetX MNXR97042

13. Cytidylate Kinase (CMP), EC 2.7.4.14, 2.7.4.25
   ATP + CMP <=> ADP + CDP  (cytosol)
   Genes: M140OLGA_RS13530
   Rhea 11603; KEGG R00512; MetaNetX MNXR97047

14. adenylate kinase (CTP)
   AMP + CTP <=> ADP + CDP  (cytosol)
   Genes: 1137132.3.577_17.peg

15. Nucleoside-Diphosphate Kinase (ATP:CDP), EC 2.7.4.6
   ATP + CDP <=> ADP + CTP  (cytosol)
   Genes: M140OLGA_RS13485
   Rhea 25240; KEGG R00570; MetaNetX MNXR101936

16. ribonucleoside-triphosphate reductase (CTP), EC 1.17.4.2
   CTP + Reduced thioredoxin => dCTP + H2O + Oxidized thioredoxin  (cytosol)
   Genes: M140OLGA_RS08080
   KEGG R02022; MetaNetX MNXR104076

17. adenylate kinase (dCTP)
   AMP + dCTP <=> ADP + dCDP  (cytosol)
   Genes: 1137132.3.577_17.peg

18. Cytidylate Kinase (dCMP), EC 2.7.4.13, 2.7.4.14, 2.7.4.25
   ATP + dCMP <=> ADP + dCDP  (cytosol)
   Genes: M140OLGA_RS13530
   Rhea 25097; KEGG R01665; MetaNetX MNXR97053

19. Nucleoside-Diphosphate Kinase (ATP:dCDP), EC 2.7.4.6
   ATP + dCDP <=> ADP + dCTP  (cytosol)
   Genes: M140OLGA_RS13485
   Rhea 27681; KEGG R02326; MetaNetX MNXR101939

20. Ribonucleoside-Diphosphate Reductase (CDP), EC 1.17.4.1
   CDP + Reduced thioredoxin => dCDP + H2O + Oxidized thioredoxin  (cytosol)
   Genes: M140OLGA_RS06170 and M140OLGA_RS06175 and M140OLGA_RS06180
   KEGG R02024; MetaNetX MNXR104064

21. Deoxyuridine Kinase (ATP:Deoxyuridine), EC 2.7.1.145, 2.7.1.21
   ATP + Deoxyuridine => ADP + dUMP + H+  (cytosol)
   Genes: M140OLGA_RS05090
   Rhea 28209; KEGG R02099; MetaNetX MNXR97817

22. Thymidylate Synthase, EC 2.1.1.45
   dUMP + 5,10-Methylenetetrahydrofolate => 7,8-Dihydrofolate + dTMP  (cytosol)
   Genes: 1137132.3.1667_20.peg
   KEGG R02101; MetaNetX MNXR104889

23. DTMP Kinase, EC 2.7.4.12, 2.7.4.13, 2.7.4.9
   ATP + dTMP => ADP + dTDP  (cytosol)
   Genes: M140OLGA_RS16355
   Rhea 13520; KEGG R02094; MetaNetX MNXR97804

24. adenylate kinase (dTTP)
   AMP + dTTP <=> ADP + dTDP  (cytosol)
   Genes: 1137132.3.577_17.peg

25. Nucleoside-Diphosphate Kinase (ATP:dTDP), EC 2.7.4.6
   ATP + dTDP <=> ADP + dTTP  (cytosol)
   Genes: M140OLGA_RS13485
   Rhea 27685; KEGG R02093; MetaNetX MNXR101937

26. Deoxyuridine Phosphorylase, EC 2.4.2.1, 2.4.2.2, 2.4.2.3, 2.4.2.4
   Deoxyuridine + phosphate <=> 2-Deoxy-D-ribose 1-phosphate + uracil  (cytosol)
   Genes: (M140OLGA_RS08710 or M140OLGA_RS11650) or M140OLGA_RS05010
   Rhea 22827; KEGG R02484; MetaNetX MNXR97818

27. Inosine hydrolase, EC 3.2.2.8
   H2O + Inosine => Hypoxanthine + D-ribose  (cytosol)
   Genes: M140OLGA_RS08225
   MetaNetX MNXR69281

28. Nucleoside-Diphosphate Kinase (ATP:GDP), EC 2.7.4.6
   ATP + GDP <=> ADP + GTP  (cytosol)
   Genes: M140OLGA_RS13485
   Rhea 27689; KEGG R00330; MetaNetX MNXR96119

29. Nucleoside-Diphosphate Kinase (ATP:UDP), EC 2.7.4.6
   ATP + UDP <=> ADP + UTP  (cytosol)
   Genes: 1137132.3.1857_16.peg
   Rhea 25101; KEGG R00156; MetaNetX MNXR101935

30. CTP Synthase (NH3), EC 6.3.4.2
   ATP + Ammonium + UTP => ADP + CTP + 2 H+ + phosphate  (cytosol)
   Genes: M140OLGA_RS05055
   Rhea 16600; KEGG R00571; MetaNetX MNXR96944

31. UTPcytidine 5-phosphotransferase, EC 2.7.1.48
   Cytidine + UTP => CMP + H+ + UDP  (cytosol)
   Genes: M140OLGA_RS10495
   MetaNetX MNXR73672

32. ribonucleoside-triphosphate reductase (UTP), EC 1.17.4.2
   Reduced thioredoxin + UTP => dUTP + H2O + Oxidized thioredoxin  (cytosol)
   Genes: M140OLGA_RS08080
   KEGG R02023; MetaNetX MNXR104079

33. adenylate kinase (dUTP)
   AMP + dUTP <=> ADP + dUDP  (cytosol)
   Genes: 1137132.3.577_17.peg

34. Nucleoside-Diphosphate Kinase (ATP:dUDP), EC 2.7.4.6
   ATP + dUDP <=> ADP + dUTP  (cytosol)
   Genes: M140OLGA_RS13485
   Rhea 28585; KEGG R02331; MetaNetX MNXR101938

35. Uridine triphosphate:AMP phosphotransferase, EC 2.7.4.10
   AMP + UTP <=> ADP + UDP  (cytosol)
   Genes: 1137132.3.577_17.peg
   MetaNetX MNXR73615

36. 5-Nucleotidase (AMP), EC 3.1.3.5
   AMP + H2O => Adenosine + phosphate  (cytosol)
   Genes: M140OLGA_RS07640
   Rhea 29378; KEGG R00183; MetaNetX MNXR102037

37. Purine-Nucleoside Phosphorylase (Adenosine), EC 2.4.2.1
   Adenosine + phosphate <=> Adenine + alpha-D-Ribose 1-phosphate  (cytosol)
   Genes: M140OLGA_RS11650 or M140OLGA_RS08710
   Rhea 27645; KEGG R01561; MetaNetX MNXR103343

38. Purine-Nucleoside Phosphorylase (Xanthosine), EC 2.4.2.-, 2.4.2.1
   phosphate + xanthosine <=> alpha-D-Ribose 1-phosphate + Xanthine  (cytosol)
   Genes: M140OLGA_RS11650 or M140OLGA_RS08710
   Rhea 27641; KEGG R02297; MetaNetX MNXR103349

39. Ribonucleoside-Diphosphate Reductase (ADP), EC 1.17.4.1
   ADP + Reduced thioredoxin => dADP + H2O + Oxidized thioredoxin  (cytosol)
   Genes: M140OLGA_RS06180 and M140OLGA_RS06175 and M140OLGA_RS06170
   KEGG R02017; MetaNetX MNXR104060

40. adenylate kinase (dATP)
   AMP + dATP <=> ADP + dADP  (cytosol)
   Genes: 1137132.3.577_17.peg

41. guanylate kinase (GMPdATP), EC 2.7.4.8
   dATP + GMP <=> dADP + GDP  (cytosol)
   Genes: M140OLGA_RS04855
   MetaNetX MNXR69139

42. Nucleoside-Diphosphate Kinase (ATP:dADP), EC 2.7.4.6
   ATP + dADP <=> ADP + dATP  (cytosol)
   Genes: M140OLGA_RS13485
   Rhea 27677; KEGG R01137; MetaNetX MNXR101940

43. ATP:AMP Phosphotransferase Ec:2.7.4.11
   ATP + dAMP(2-) <=> ADP + dADP  (cytosol)
   Genes: M140OLGA_RS07225
   MetaNetX MNXR68634

44. Ribonucleoside-Diphosphate Reductase (GDP), EC 1.17.4.1
   GDP + Reduced thioredoxin => dGDP + H2O + Oxidized thioredoxin  (cytosol)
   Genes: M140OLGA_RS06180 and M140OLGA_RS06175 and M140OLGA_RS06170
   KEGG R02019; MetaNetX MNXR104062

45. adenylate kinase (dGTP)
   AMP + dGTP <=> ADP + dGDP  (cytosol)
   Genes: 1137132.3.577_17.peg

46. Deoxyguanylate Kinase (dGMP:ATP), EC 2.7.4.12, 2.7.4.13, 2.7.4.8
   ATP + dGMP <=> ADP + dGDP  (cytosol)
   Genes: M140OLGA_RS04855
   Rhea 12700; KEGG R02090; MetaNetX MNXR97320

47. Nucleoside-Diphosphate Kinase (ATP:dGDP), EC 2.7.4.6
   ATP + dGDP <=> ADP + dGTP  (cytosol)
   Genes: M140OLGA_RS13485
   Rhea 27693; KEGG R01857; MetaNetX MNXR96118

48. Ribonucleoside-Diphosphate Reductase (UDP), EC 1.17.4.1
   Reduced thioredoxin + UDP => dUDP + H2O + Oxidized thioredoxin  (cytosol)
   Genes: M140OLGA_RS06180 and M140OLGA_RS06175 and M140OLGA_RS06170
   KEGG R02018; MetaNetX MNXR104066

49. ribonucleoside-triphosphate reductase (ATP), EC 1.17.4.2
   ATP + Reduced thioredoxin => dATP + H2O + Oxidized thioredoxin  (cytosol)
   Genes: M140OLGA_RS08080
   KEGG R02014; MetaNetX MNXR104070

50. ribonucleoside-triphosphate reductase (GTP), EC 1.17.4.2
   GTP + Reduced thioredoxin => dGTP + H2O + Oxidized thioredoxin  (cytosol)
   Genes: M140OLGA_RS08080
   KEGG R02020; MetaNetX MNXR104073

51. Thymidine Kinase (ATP:Thymidine), EC 2.7.1.145, 2.7.1.21
   ATP + Thymidine => ADP + dTMP + H+  (cytosol)
   Genes: M140OLGA_RS05090
   KEGG R01567; MetaNetX MNXR104885

52. uridylate kinase (UMP), EC 2.7.4.22
   ATP + UMP => ADP + UDP  (cytosol)

53. Adenylosuccinate Synthase, EC 6.3.4.4
   L-aspartate + GTP + IMP => N6-(1,2-Dicarboxyethyl)-AMP + GDP + 2 H+ + phosphate  (cytosol)
   Genes: 1137132.3.1086.peg
   Rhea 15756; KEGG R01135; MetaNetX MNXR95495

54. ITPcytidine 5-phosphotransferase, EC 2.7.4.14
   Cytidine + ITP(3-) => CMP + H+ + IDP(3-)  (cytosol)
   Genes: M140OLGA_RS13530
   MetaNetX MNXR73711

55. Nucleoside-Diphosphate Kinase (ATP:IDP), EC 2.7.4.6
   ATP + IDP(3-) <=> ADP + ITP(3-)  (cytosol)
   Genes: M140OLGA_RS13485
   Rhea 30350; KEGG R00722; MetaNetX MNXR101941

56. Deoxyadenosine Deaminase, EC 3.5.4.4
   2-deoxyadenosine + H2O + H+ => Deoxyinosine + Ammonium  (cytosol)
   Genes: M140OLGA_RS13790
   Rhea 28193; KEGG R02556; MetaNetX MNXR97076

57. Deoxyadenosine Kinase, EC 2.7.1.145, 2.7.1.74, 2.7.1.76
   ATP + 2-deoxyadenosine => ADP + dAMP(2-) + H+  (cytosol)
   Genes: (M140OLGA_RS09450 or M140OLGA_RS09445) and (M140OLGA_RS09445 or M140OLGA_RS09450)
   Rhea 23455; KEGG R02089; MetaNetX MNXR97079

58. 5-Nucleotidase (dAMP), EC 3.1.3.5, 3.1.3.89
   dAMP(2-) + H2O => 2-deoxyadenosine + phosphate  (cytosol)
   Genes: M140OLGA_RS07640
   Rhea 29374; KEGG R02088; MetaNetX MNXR102036

59. Guanylate Kinase (GMP:ATP), EC 2.7.4.8
   ATP + GMP <=> ADP + GDP  (cytosol)
   Genes: M140OLGA_RS04855
   Rhea 20783; KEGG R00332; MetaNetX MNXR100144

60. GMP Reductase, EC 1.7.1.7
   GMP + 2 H+ + NADPH => IMP + NADP+ + Ammonium  (cytosol)
   Genes: 1137132.3.217.peg
   Rhea 17188; KEGG R01134; MetaNetX MNXR100382

61. IMP Dehydrogenase, EC 1.1.1.205
   H2O + IMP + NAD+ => H+ + NADH + Xanthosine 5-phosphate  (cytosol)
   Genes: 1137132.3.427_21.peg
   Rhea 11711; KEGG R01130; MetaNetX MNXR100830

62. GMP Synthase, EC 6.3.5.2
   ATP + L-glutamine + H2O + Xanthosine 5-phosphate => AMP + L-glutamate + GMP + 2 H+ + Diphosphate  (cytosol)
   Genes: 1137132.3.428_17.peg
   Rhea 11683; KEGG R01231; MetaNetX MNXR100384

63. 5-Nucleotidase (GMP), EC 3.1.3.5
   GMP + H2O => Guanosine + phosphate  (cytosol)
   Genes: M140OLGA_RS07640
   Rhea 27717; KEGG R01227; MetaNetX MNXR100381

64. Guanosine ribohydrolase, EC 3.2.2.1
   Guanosine + H2O => Guanine + D-ribose  (cytosol)
   Genes: M140OLGA_RS08225
   MetaNetX MNXR69180

65. 5-Nucleotidase (XMP), EC 3.1.3.5
   H2O + Xanthosine 5-phosphate => phosphate + xanthosine  (cytosol)
   Genes: M140OLGA_RS07640
   Rhea 28533; KEGG R02719; MetaNetX MNXR102029

66. Xanthosine hydrolase, EC 3.2.2.8
   H2O + xanthosine => D-ribose + Xanthine  (cytosol)
   Genes: M140OLGA_RS08225
   MetaNetX MNXR70077

67. 5-Nucleotidase (dGMP), EC 3.1.3.5, 3.1.3.89
   dGMP + H2O => Deoxyguanosine + phosphate  (cytosol)
   Genes: M140OLGA_RS07640
   Rhea 29382; KEGG R01968; MetaNetX MNXR102038

68. ATP:Deoxyguanosine 5-Phosphotransferase, EC 2.7.1.113
   ATP + Deoxyguanosine => ADP + dGMP + H+  (cytosol)
   Genes: (M140OLGA_RS09445 or M140OLGA_RS09450) and (M140OLGA_RS09450 or M140OLGA_RS09445)
   MetaNetX MNXR1527

Subsystem: Nucleotide interconversion